A KEGG organism pathway
Organism: Corynebacterium diphtheriae C7 (beta) (Prokaryotes > Bacteria > Actinomycetota > Corynebacterium)
Genes are placed on KEGG's reference pathway by orthology. The organism may not use every step.

## Genes
  ddl (CDC7B_1053): D-alanyl-alanine synthetase [K01921; EC 6.3.2.4]
  alr (CDC7B_0523): alanine racemase [K01775; EC 5.1.1.1]
  murF (CDC7B_1599): UDP-N-acetylmuramoylalanyl-D-glutamyl-2,6-diamino pimelate-D-alanyl-D-alanyl ligase [K01929; EC 6.3.2.10]
  mraY (CDC7B_1598): phospho-N-acetylmuramoyl-pentapeptide-transferase [K01000; EC 2.7.8.13]
  murG (CDC7B_1595): undecaprenyldiphospho-muramoylpentapeptide beta-N-acetylglucosaminyltransferase [K02563; EC 2.4.1.227]

Name of this pathway: Vancomycin resistance - Corynebacterium diphtheriae C7 (beta)
KEGG pathway cds01502
Class: Human Diseases > Drug resistance: antimicrobial
